Cardiolipin Biosynthesis CL(14:0/18:2(9Z,12Z)/20:2(11Z,14Z)/22:5(7Z,10Z,13Z,16Z,19Z)) (PW202890)

Organism: Homo sapiens
Category: Metabolic

Summary:
Cardiolipin (CL) is an important component of the inner mitochondrial membrane where it constitutes about 20% of the total lipid composition. It is essential for the optimal function of numerous enzymes that are involved in mitochondrial energy metabolism (Wikipedia). Cardiolipin biosynthesis occurs mainly in the mitochondria, but there also exists an alternative synthesis route for CDP-diacylglycerol that takes place in the endoplasmic reticulum. This second route may supplement this pathway. All membrane-localized enzymes are coloured dark green in the image. First, dihydroxyacetone phosphate (or glycerone phosphate) from glycolysis is used by the cytosolic enzyme glycerol-3-phosphate dehydrogenase [NAD(+)] to synthesize sn-glycerol 3-phosphate. Second, the mitochondrial outer membrane enzyme glycerol-3-phosphate acyltransferase esterifies an acyl-group to the sn-1 position of sn-glycerol 3-phosphate to form 1-acyl-sn-glycerol 3-phosphate (lysophosphatidic acid or LPA). Third, the enzyme 1-acyl-sn-glycerol-3-phosphate acyltransferase converts LPA into phosphatidic acid (PA or 1,2-diacyl-sn-glycerol 3-phosphate) by esterifying an acyl-group to the sn-2 position of the glycerol backbone. PA is then transferred to the inner mitochondrial membrane to continue cardiolipin synthesis. Fourth, magnesium-dependent phosphatidate cytidylyltransferase catalyzes the conversion of PA into CDP-diacylglycerol. Fifth, CDP-diacylglycerol--glycerol-3-phosphate 3-phosphatidyltransferase synthesizes phosphatidylglycerophosphate (PGP). Sixth, phosphatidylglycerophosphatase and protein-tyrosine phosphatase dephosphorylates PGP to form phosphatidylglycerol (PG). Last, cardiolipin synthase catalyzes the synthesis of cardiolipin by transferring a phosphatidyl group from a second CDP-diacylglycerol to PG. It requires a divalent metal cation cofactor.

Reactions among these elements:
1. Dihydroxyacetone phosphate + NADH => Glycerol 3-phosphate + NAD; enzyme: Glycerol-3-phosphate dehydrogenase [NAD(+)], cytoplasmic (GPD1)
2. CDP-DG(14:0/18:2(9Z,12Z)) + Glycerol 3-phosphate => PGP(14:0/18:2(9Z,12Z)) + Cytidine monophosphate; enzyme: CDP-diacylglycerol--glycerol-3-phosphate 3-phosphatidyltransferase, mitochondrial
3. Tetradecanoyl-CoA  + Glycerol 3-phosphate => Coenzyme A + LysoPA(14:0/0:0); enzyme: Glycerol-3-phosphate acyltransferase (GPAM), glycerol-3-phosphate acyltransferase
4. LysoPA(14:0/0:0) + Linoleoyl-CoA => Coenzyme A + PA(14:0/18:2(9Z,12Z)); enzyme: 1-Acyl-sn-glycerol-3-phosphate acyltransferase epsilon

Proteins:
Glycerol-3-phosphate dehydrogenase [NAD(+)], cytoplasmic (GPD1, P21695); 1-Acyl-sn-glycerol-3-phosphate acyltransferase epsilon (AGPAT5, Q9NUQ2); Phosphatidate cytidylyltransferase 2 (CDS2, O95674); CDP-diacylglycerol--glycerol-3-phosphate 3-phosphatidyltransferase, mitochondrial (PGS1, Q32NB8); Phosphatidylglycerophosphatase and protein-tyrosine phosphatase 1 (PTPMT1, Q8WUK0); Cardiolipin synthase (CRLS1, Q9UJA2); Glycerol-3-phosphate acyltransferase

Genes in the diagram:
GPAM

Metabolites:
CDP-DG(14:0/18:2(9Z,12Z)); Coenzyme A; Cytidine monophosphate; Cytidine triphosphate; Dihydroxyacetone phosphate; Glycerol 3-phosphate; Hydrogen Ion; Linoleoyl-CoA; LysoPA(14:0/0:0); NAD; NADH; PA(14:0/18:2(9Z,12Z)); PG(16:0/16:0); PGP(14:0/18:2(9Z,12Z)); Phosphate; Pyrophosphate; Tetradecanoyl-CoA ; Water

References:
PMID 16678169, PMID 21173190, PMID 22409430, PMID 18238778, PMID 16460752